D-Glutamine and D-glutamate metabolism in Streptococcus equi subsp. zooepidemicus
Subsystem of 40041.89 (emmamglass/PATHGENN), a genome-scale metabolic model of Streptococcus equi subsp. zooepidemicus. It holds 3 reactions and 4 genes.
The model file names no subsystems; reactions are grouped by the subsystem or pathway that their identifiers have in BiGG, VMH, KEGG or MetaCyc, so a group may be only a fragment of its pathway.
Identifiers like seq:SZO_03250 are KEGG genes, often of other species, which seem to stand in for this genome's matching genes.

- L-Glutamate <-> D-Glutamate in the cytosol. Glutamate Racemase (EC 5.1.1.3), encoded by seq:SZO_03250.
- UDP-N-acetylmuramoyl-L-alanine + ATP + D-Glutamate -> UDP-N-acetylmuramoyl-L-alanyl-D-glutamate + ADP + Phosphate + H+ in the cytosol. UDP-N-acetylmuramoyl-L-alanine:D-glutamate ligase(ADP-forming) (EC 6.3.2.9), encoded by sezo:SeseC_00714.
- UDP-MurNAc + ATP + L-Alanine -> UDP-N-acetylmuramoyl-L-alanine + ADP + Phosphate + H+ in the cytosol. UDP-N-acetylmuramate:L-alanine ligase (ADP-forming) (EC 6.3.2.8), encoded by mfv:Mfer_0336 or sezo:SeseC_02212.

Genes: seq:SZO_03250, mfv:Mfer_0336, sezo:SeseC_02212, sezo:SeseC_00714